One subsystem of output_orthofinder_from_UTI89 (PaulineGHG/aucomana), a genome-scale metabolic model of an organism or community that the file does not name: 9 reactions and 11 genes.

1. HAM1-like protein
   H2O + CTP => H+ + phosphate + CDP  (cytosol)
   Genes: LF82_1828

2. ribonucleoside diphosphate reductase 1
   CDP + a reduced thioredoxin => dCDP + an oxidized thioredoxin + H2O  (cytosol)
   Genes: (LF82_1514) or (LF82_1511) or (LF82_1515) or (LF82_1512)

3. nucleoside diphosphate kinase
   dCDP + ATP => dCTP + ADP  (cytosol)
   Genes: LF82_1474

4. ribonucleoside diphosphate reductase 1
   UDP + a reduced thioredoxin => dUDP + an oxidized thioredoxin + H2O  (cytosol)
   Genes: (LF82_1514) or (LF82_1511) or (LF82_1515) or (LF82_1512)

5. nucleoside diphosphate kinase
   dUDP + ATP => dUTP + ADP  (cytosol)
   Genes: LF82_1474

6. deoxyuridine 5'-triphosphate nucleotidohydrolase
   dUTP + H2O => H+ + dUMP + diphosphate  (cytosol)
   Genes: LF82_0534

7. thymidylate synthetase
   a 5,10-methylenetetrahydrofolate + dUMP => dTMP + a 7,8-dihydrofolate  (cytosol)
   Genes: (LF82_2267) or (LF82_3396)

8. putative thymidylate kinase
   ATP + dTMP => ADP + dTDP  (cytosol)
   Genes: (LF82_2273) or (LF82_2708)

9. nucleoside diphosphate kinase
   dTDP + ATP => dTTP + ADP  (cytosol)
   Genes: LF82_1474

Genes: LF82_1514, LF82_1511, LF82_1515, LF82_1512, LF82_1474, LF82_2273, LF82_2708, LF82_0534, LF82_1828, LF82_2267, LF82_3396

Subsystem: pyrimidine deoxyribonucleotides de novo biosynthesis I